One subsystem of The Consensus Genome-Scale Metabolic Model of Yeast (SysBioChalmers/overflow), a genome-scale metabolic model of Saccharomyces cerevisiae S288C: 4 reactions and 3 genes.

reaction | equation | compartment | EC | gene rule | PMID
carnitine O-acetyltransferase | 0.0162017 prot_P80235 + (R)-carnitine + acetyl-CoA => CoA + O-acetylcarnitine | cytoplasm | 2.3.1.7 | YAT1 | 11329169 Closed in the default model.
carnitine O-acetyltransferase | 0.050535 prot_P40017 + (R)-carnitine + acetyl-CoA => CoA + O-acetylcarnitine | cytoplasm | 2.3.1.7 | YAT2 | 11329169 Closed in the default model.
carnitine O-acetyltransferase | 0.0834868 prot_P32796 [cytoplasm] + (R)-carnitine [peroxisome] + acetyl-CoA [peroxisome] => CoA [peroxisome] + O-acetylcarnitine [peroxisome] | several | 2.3.1.7 | CAT2 | -
carnitine O-acetyltransferase | 0.0834868 prot_P32796 [cytoplasm] + CoA [mitochondrion] + O-acetylcarnitine [mitochondrion] => (R)-carnitine [mitochondrion] + acetyl-CoA [mitochondrion] | several | 2.3.1.7 | CAT2 | -

Genes: YAT1, YAT2, CAT2

Subsystem: Carnitine metabolism